One subsystem of Gut microbiome atlas model msp_0039, a genome-scale metabolic model of Lachnospiraceae bacterium hRUG904 / Clostridiales bacterium RUG495 / [Clostridium] sp. CAG:127 (metagenomic species pangenome msp_0039): 4 reactions.
The model file names no subsystems; reactions are grouped by the subsystem or pathway that their identifiers have in BiGG, VMH, KEGG or MetaCyc, so a group may be only a fragment of its pathway.

reaction | equation | compartment | EC | gene rule | PMID
L-Aspartate 1-carboxy-lyase | L-Aspartate + H+ -> CO2 + beta-Alanine | cytosol | 4.1.1.11, 4.1.1.15 | - | -
3-Aminopropanoate:2-oxoglutarate aminotransferase | 2-Oxoglutarate + beta-Alanine <-> L-Glutamate + 3-Oxopropanoate | cytosol | 2.6.1.19, 2.6.1.55 | - | -
(R)-Pantoate:beta-alanine ligase (AMP-forming) | ATP + beta-Alanine + Pantoate -> PPi + AMP + PAN | cytosol | 6.3.2.1 | - | -
Propanoyl-CoA:(acceptor) 2,3-oxidoreductase | Acrylyl-CoA + FADH2 -> FAD + Propionyl-CoA | cytosol | 1.3.99.3 | - | -

Subsystem: beta-Alanine metabolism